Path2Models BMID000000140780: Fructose and mannose metabolism
Organism: Corynebacterium pseudotuberculosis (strain FRC41)
14 reactions and 23 genes.
The model assigns no subsystems; reactions are grouped by the KEGG pathway of their KEGG reaction, so a group may be only a fragment of its pathway. Arrows are two-way because the pipeline did not curate directions.

reaction | equation | compartment | EC | gene rule | PMID
D-fructose-1,6-bisphosphate D-glyceraldehyde-3-phosphate-lyase (glycerone-phosphate-forming) | D-fructofuranose 1,6-bisphosphate(4-) ⇌ D-glyceraldehyde 3-phosphate + glycerone phosphate | intracellular | 4.1.2.13 | cpfrc_01862 or MetaCyc_GH5Y_1919_MONOMER | -
D-glyceraldehyde-3-phosphate aldose-ketose-isomerase | glycerone phosphate ⇌ D-glyceraldehyde 3-phosphate | intracellular | 5.3.1.1 | cpfrc_01108 or MetaCyc_GH5Y_1141_MONOMER | -
D-Fructose 1-phosphate D-glyceraldehyde-3-phosphate-lyase | D-glyceraldehyde + glycerone phosphate ⇌ D-fructofuranose 1-phosphate(2-) | intracellular | 4.1.2.13 | cpfrc_01862 or MetaCyc_GH5Y_1919_MONOMER | -
Protein-N(pai)-phosphohistidine:sugar N(pai)-phosphotransferase | 2 H(+) + Protein histidine + D-fructofuranose 1-phosphate(2-) ⇌ beta-D-fructofuranose + Protein N(pi)-phospho-L-histidine | intracellular | 2.7.1.69 | cpfrc_01238 or cpfrc_01324 | -
ATP:D-fructose 1-phosphotransferase | H(+) + ADP + D-fructofuranose 1-phosphate(2-) ⇌ beta-D-fructofuranose + ATP | intracellular | 2.7.1.3 | cpfrc_01238 or cpfrc_01324 | -
ATP:D-fructose-1-phosphate 6-phosphotransferase | H(+) + D-fructofuranose 1,6-bisphosphate(4-) + ADP ⇌ ATP + D-fructofuranose 1-phosphate(2-) | intracellular | 2.7.1.56 | cpfrc_01237 or MetaCyc_GH5Y_1275_MONOMER | -
ATP:D-fructose-6-phosphate 1-phosphotransferase | H(+) + D-fructofuranose 1,6-bisphosphate(4-) + ADP ⇌ ATP + beta-D-fructofuranose 6-phosphate(2-) | intracellular | 2.7.1.11 | cpfrc_00879 or cpfrc_00738 or MetaCyc_GH5Y_904_MONOMER | -
D-Fructose-1,6-bisphosphate 1-phosphohydrolase | H2O + D-fructofuranose 1,6-bisphosphate(4-) ⇌ beta-D-fructofuranose 6-phosphate(2-) + phosphate | intracellular | 3.1.3.11 | cpfrc_00738 or cpfrc_00879 or MetaCyc_GH5Y_762_MONOMER | -
D-mannose-6-phosphate aldose-ketose-isomerase | beta-D-fructofuranose 6-phosphate(2-) ⇌ D-mannopyranose 6-phosphate(2-) | intracellular | 5.3.1.8 | cpfrc_00512 or MetaCyc_GH5Y_528_MONOMER | -
D-mannose 6-phosphate 1,6-phosphomutase | alpha-D-mannose 1-phosphate(2-) ⇌ D-mannopyranose 6-phosphate(2-) | intracellular | 5.4.2.8 | cpfrc_00165 or cpfrc_00475 or cpfrc_00510 or MetaCyc_GH5Y_175_MONOMER or MetaCyc_GH5Y_421_MONOMER or MetaCyc_GH5Y_491_MONOMER or MetaCyc_GH5Y_526_MONOMER | -
diphosphate:D-fructose-6-phosphate 1-phosphotransferase | H(+) + D-fructofuranose 1,6-bisphosphate(4-) + phosphate ⇌ diphosphate(3-) + beta-D-fructofuranose 6-phosphate(2-) | intracellular | 2.7.1.90 | cpfrc_00738 or cpfrc_00879 | -
GTP:alpha-D-mannose-1-phosphate guanylyltransferase | H(+) + GTP + alpha-D-mannose 1-phosphate(2-) ⇌ diphosphate(3-) + GDP-alpha-D-mannose | intracellular | 2.7.7.13 | cpfrc_00506 or MetaCyc_GH5Y_522_MONOMER | -
GDP:D-mannose-1-phosphate guanylyltransferase | H(+) + GDP-alpha-D-mannose + phosphate ⇌ H(+) + GDP(2-) + alpha-D-mannose 1-phosphate(2-) | intracellular | 2.7.7.22 | cpfrc_00506 | -
R02438 | L-rhamnofuranose ⇌ L-rhamnopyranose | intracellular | - | - | -